glucosinolate biosynthesis from trihomomethionine in an organism or community that the file does not name
Subsystem of filtered-Reactions.tbl (DriesClose/Validation-PaRMMoSaHN), a genome-scale metabolic model of an organism or community that the file does not name. It holds 7 reactions and 3 genes.

1. L-Cysteine hydrogen-sulfide-lyase (deaminating; pyruvate-forming) (rxn00566_c0), EC 4.4.1.1, 4.2.1.15
   H2O + L-Cysteine → H+ + Pyruvate + NH3 + H2S  (cytosol)
   Genes: MAHDIM_00730 or MAHDIM_04655 or MAHDIM_11165

2. L-Cystine L-Cysteine-lyase (deaminating) (rxn01735_c0), EC 4.4.1.1, 4.2.1.15
   H2O + L-Cystine ⇌ Pyruvate + NH3 + Thiocysteine  (cytosol)
   Genes: MAHDIM_00730 or MAHDIM_04655 or MAHDIM_11165

3. Cystathionine L-homocysteine-lyase (deaminating) (rxn00950_c0), EC 4.4.1.13, 4.4.1.6, 4.4.1.8
   H2O + Cystathionine → Pyruvate + NH3 + Homocysteine  (cytosol)
   Genes: MAHDIM_00730 or MAHDIM_04655

4. Selenocystathionine L-homocysteine-lyase (deaminating) (rxn03379_c0), EC 4.4.1.13, 4.4.1.6, 4.4.1.8
   H2O + Selenocystathionine → Pyruvate + NH3 + Selenohomocysteine  (cytosol)
   Genes: MAHDIM_00730 or MAHDIM_04655

5. S-Alkyl-L-cysteine alkylthiol-lyase (deaminating) (rxn06282_c0), EC 4.4.1.13, 4.4.1.6, 4.4.1.8
   H2O + H+ + S-Alkyl-L-cysteine → Pyruvate + NH3 + Alkyl thiol  (cytosol)
   Genes: MAHDIM_00730 or MAHDIM_04655

6. RS-CH2-CH(NH3+)COO- thiol-lyase (deaminating) (rxn06404_c0), EC 4.4.1.13, 4.4.1.6, 4.4.1.8
   H2O + H+ + S-Aryl-L-cysteine → Pyruvate + NH3 + RSH  (cytosol)
   Genes: MAHDIM_00730 or MAHDIM_04655

7. L-cystathionine L-homocysteine-lyase (deaminating; pyruvate-forming) (rxn15166_c0), EC 4.4.1.13, 4.4.1.6, 4.4.1.8
   H2O + (2R)-2-azaniumyl-4-{[(2R)-2-azaniumyl-2-carboxylatoethyl]sulfanyl}butanoate → Pyruvate + NH3 + Homocysteine  (cytosol)
   Genes: MAHDIM_00730 or MAHDIM_04655

Genes: MAHDIM_00730, MAHDIM_04655, MAHDIM_11165